Transport, periplasmatic in Aeromonas hydrophila ML09 119 (part 1 of 2)
Subsystem of AGORA2 Aeromonas hydrophila ML09 119, a genome-scale metabolic model of Aeromonas hydrophila ML09 119, version 2.01. It holds 345 reactions.

- 1,5-Diaminopentane [extracellular space] <-> 1,5-Diaminopentane [periplasm]. 1,5-Diaminopentane diffusion extracellular to periplasm, no gene assigned.
- 1,5-Diaminopentane [cytosol] + H+ [periplasm] + L-lysine [periplasm] <-> 1,5-Diaminopentane [periplasm] + H+ [cytosol] + L-lysine [cytosol]. Lysine/Cadaverine antiporter, periplasmatic, no gene assigned.
- H+ [periplasm] + L-lysine [cytosol] <-> H+ [cytosol] + L-lysine [periplasm]. L-lysine transport out via proton antiport reversible, periplasmatic, no gene assigned.
- L-lysine [extracellular space] <-> L-lysine [periplasm]. L-lysine diffusion extracellular to periplasm, no gene assigned.
- ATP [cytosol] + H2O [cytosol] + L-lysine [periplasm] -> ADP [cytosol] + H+ [cytosol] + L-lysine [cytosol] + phosphate [cytosol]. L-lysine transport via ABC system, periplasmatic (EC 3.6.3.21), no gene assigned.
- 2-Demethylmenaquinone 8 [extracellular space] <-> 2-Demethylmenaquinone 8 [periplasm]. 2-Demethylmenaquinone 8 diffusion extracellular to periplasm, no gene assigned.
- 2-Demethylmenaquinone 8 [periplasm] + ATP [cytosol] + H2O [cytosol] -> 2-Demethylmenaquinone 8 [cytosol] + ADP [cytosol] + H+ [cytosol] + phosphate [cytosol]. 2-Demethylmenaquinone 8 uptake via ABC transporter, periplasmatic, no gene assigned.
- 2-Hydroxyphenylacetate [extracellular space] <-> 2-Hydroxyphenylacetate [periplasm]. 2-Hydroxyphenylacetate diffusion extracellular to periplasm, no gene assigned.
- 2-Hydroxyphenylacetate [periplasm] + H+ [periplasm] <-> 2-Hydroxyphenylacetate [cytosol] + H+ [cytosol]. 2-Hydroxyphenylacetate transport in via proton symport reversible, periplasmatic, no gene assigned.
- L-dopa [extracellular space] <-> L-dopa [periplasm]. L-dopa diffusion extracellular to periplasm, no gene assigned.
- L-dopa [periplasm] + Dopamine [cytosol] <-> L-dopa [cytosol] + Dopamine [periplasm]. L-Dopa/Dopamine antiport, periplasmatic, no gene assigned.
- Dopamine [extracellular space] <-> Dopamine [periplasm]. Dopamine diffusion extracellular to periplasm, no gene assigned.
- 5-Fluorouracil [extracellular space] <-> 5-Fluorouracil [periplasm]. 5-Fluorouracil diffusion extracellular to periplasm, no gene assigned.
- 5-Fluorouracil [periplasm] <-> 5-Fluorouracil [cytosol]. 5-Fluorouracil transport via Faciliated Diffusion, periplasmatic, no gene assigned.
- Acetaldehyde [extracellular space] <-> Acetaldehyde [periplasm]. acetaldehyde diffusion extracellular to periplasm, no gene assigned.
- Acetaldehyde [periplasm] <-> Acetaldehyde [cytosol]. Acetaldehyde Reversible Transport, periplasmatic, no gene assigned.
- N-acetyl-D-glucosamine [extracellular space] <-> N-acetyl-D-glucosamine [periplasm]. N-acetyl-D-glucosamine diffusion extracellular to periplasm, no gene assigned.
- N-acetyl-D-glucosamine [periplasm] + Phosphoenolpyruvate [cytosol] -> N-acetyl-D-glucosamine 6-phosphate(2-) [cytosol] + Pyruvate [cytosol]. N-Acetyl-D-glucosamine transport via PEP:Pyr PTS, periplasmatic, no gene assigned.
- (R)-Acetoin [extracellular space] <-> (R)-Acetoin [periplasm]. (R)-Acetoin diffusion extracellular to periplasm, no gene assigned.
- (R)-Acetoin [periplasm] <-> (R)-Acetoin [cytosol]. R acetoin diffusion, periplasmatic, no gene assigned.
- Acetate [extracellular space] <-> Acetate [periplasm]. acetate diffusion extracellular to periplasm, no gene assigned.
- Acetate [periplasm] <-> Acetate [cytosol]. acetate transporter, periplasmatic, no gene assigned.
- Adenine [extracellular space] <-> Adenine [periplasm]. Adenine diffusion extracellular to periplasm, no gene assigned.
- Adenosine [extracellular space] <-> Adenosine [periplasm]. Adenosine diffusion extracellular to periplasm, no gene assigned.
- Adenosine [periplasm] + H+ [periplasm] <-> Adenosine [cytosol] + H+ [cytosol]. Adenosine Transport Cnt3, periplasmatic, no gene assigned.
- Adenosylcobalamin [extracellular space] <-> Adenosylcobalamin [periplasm]. Adenosylcobalamin diffusion extracellular to periplasm, no gene assigned.
- Adenosylcobalamin [periplasm] + ATP [cytosol] + H2O [cytosol] -> Adenosylcobalamin [cytosol] + ADP [cytosol] + H+ [cytosol] + phosphate [cytosol]. Adenosylcobalamin transport via ABC system, periplasmatic, no gene assigned.
- L-alanyl-L-aspartate [extracellular space] <-> L-alanyl-L-aspartate [periplasm]. L-alanyl-L-aspartate diffusion extracellular to periplasm, no gene assigned.
- L-alanyl-L-aspartate [periplasm] + ATP [cytosol] + H2O [cytosol] -> ADP [cytosol] + L-alanyl-L-aspartate [cytosol] + H+ [cytosol] + phosphate [cytosol]. L-alanyl-L-aspartate transport via ABC system, periplasmatic, no gene assigned.
- L-alanyl-L-glutamine [extracellular space] <-> L-alanyl-L-glutamine [periplasm]. L-alanyl-L-glutamine diffusion extracellular to periplasm, no gene assigned.
- L-alanyl-L-glutamine [periplasm] + ATP [cytosol] + H2O [cytosol] -> ADP [cytosol] + L-alanyl-L-glutamine [cytosol] + H+ [cytosol] + phosphate [cytosol]. L-alanyl-L-glutamine transport via ABC system, periplasmatic, no gene assigned.
- L-alanyl-L-glutamate [extracellular space] <-> L-alanyl-L-glutamate [periplasm]. L-alanyl-L-glutamate diffusion extracellular to periplasm, no gene assigned.
- L-alanyl-L-glutamate [periplasm] + ATP [cytosol] + H2O [cytosol] -> ADP [cytosol] + L-alanyl-L-glutamate [cytosol] + H+ [cytosol] + phosphate [cytosol]. L-alanyl-L-glutamate transport via ABC system, periplasmatic, no gene assigned.
- L-alanylglycine [extracellular space] <-> L-alanylglycine [periplasm]. L-alanylglycine diffusion extracellular to periplasm, no gene assigned.
- L-alanylglycine [periplasm] + ATP [cytosol] + H2O [cytosol] -> ADP [cytosol] + L-alanylglycine [cytosol] + H+ [cytosol] + phosphate [cytosol]. L-alanylglycine transport via ABC system, periplasmatic, no gene assigned.
- L-alanyl-L-histidine [extracellular space] <-> L-alanyl-L-histidine [periplasm]. L-alanyl-L-histidine diffusion extracellular to periplasm, no gene assigned.
- L-alanyl-L-histidine [periplasm] + ATP [cytosol] + H2O [cytosol] -> ADP [cytosol] + L-alanyl-L-histidine [cytosol] + H+ [cytosol] + phosphate [cytosol]. L-alanyl-L-histidine transport via ABC system, periplasmatic, no gene assigned.
- L-alanyl-L-leucine [extracellular space] <-> L-alanyl-L-leucine [periplasm]. L-alanyl-L-leucine diffusion extracellular to periplasm, no gene assigned.
- L-alanyl-L-leucine [periplasm] + ATP [cytosol] + H2O [cytosol] -> ADP [cytosol] + L-alanyl-L-leucine [cytosol] + H+ [cytosol] + phosphate [cytosol]. L-alanyl-L-leucine transport via ABC system, periplasmatic, no gene assigned.
- L-alanyl-L-threonine [extracellular space] <-> L-alanyl-L-threonine [periplasm]. L-alanyl-L-threonine diffusion extracellular to periplasm, no gene assigned.
- L-alanyl-L-threonine [periplasm] + ATP [cytosol] + H2O [cytosol] -> ADP [cytosol] + L-alanyl-L-threonine [cytosol] + H+ [cytosol] + phosphate [cytosol]. L-alanyl-L-threonine transport via ABC system, periplasmatic, no gene assigned.
- L-alanine [extracellular space] <-> L-alanine [periplasm]. L-alanine diffusion extracellular to periplasm, no gene assigned.
- L-alanine [periplasm] + Sodium [periplasm] <-> L-alanine [cytosol] + Sodium [cytosol]. Alanine-Sodium symporter, periplasmatic, no gene assigned.
- Allantoin [extracellular space] <-> Allantoin [periplasm]. Allantoin diffusion extracellular to periplasm, no gene assigned.
- Allantoin [periplasm] + H+ [periplasm] <-> Allantoin [cytosol] + H+ [cytosol]. Allatoin transport in via proton symport, periplasmatic, no gene assigned.
- L-arabinose [extracellular space] <-> L-arabinose [periplasm]. L-arabinose diffusion extracellular to periplasm, no gene assigned.
- L-arabinose [periplasm] + ATP [cytosol] + H2O [cytosol] -> ADP [cytosol] + L-arabinose [cytosol] + H+ [cytosol] + phosphate [cytosol]. L-arabinose transport via ABC system, periplasmatic (EC 3.6.3.17), no gene assigned.
- Arbutin [extracellular space] <-> Arbutin [periplasm]. Arbutin diffusion extracellular to periplasm, no gene assigned.
- Arbutin [periplasm] + Phosphoenolpyruvate [cytosol] -> Arbutin 6-phosphate [cytosol] + Pyruvate [cytosol]. arbutin transport via PEP:Pyr PTS, periplasmatic, no gene assigned.
- L-arginine [extracellular space] <-> L-arginine [periplasm]. L-arginine diffusion extracellular to periplasm, no gene assigned.
- L-arginine [periplasm] + Ornithine [cytosol] <-> L-arginine [cytosol] + Ornithine [periplasm]. Y+Lat2 Utilized Transport, periplasmatic, no gene assigned.
- Ornithine [extracellular space] <-> Ornithine [periplasm]. Ornithine diffusion extracellular to periplasm, no gene assigned.
- Arsenobetaine [extracellular space] <-> Arsenobetaine [periplasm]. Arsenobetaine diffusion extracellular to periplasm, no gene assigned.
- Arsenobetaine [periplasm] + H+ [periplasm] <-> Arsenobetaine [cytosol] + H+ [cytosol]. arsenobetaine transport in via proton symport, periplasmatic, no gene assigned.
- L-aspartate [extracellular space] <-> L-aspartate [periplasm]. L-aspartate diffusion extracellular to periplasm, no gene assigned.
- L-aspartate [periplasm] + 2 H+ [periplasm] <-> L-aspartate [cytosol] + 2 H+ [cytosol]. Aspartate transport via proton symport (2 H), periplasmatic, no gene assigned.
- L-aspartate [periplasm] + 3 H+ [periplasm] -> L-aspartate [cytosol] + 3 H+ [cytosol]. L-asparate transport via proton symport (3 H), periplasmatic, no gene assigned.
- Biotin [extracellular space] <-> Biotin [periplasm]. Biotin diffusion extracellular to periplasm, no gene assigned.
- Biotin [periplasm] <-> Biotin [cytosol]. Biotin uptake via permease (reversible), periplasmatic, no gene assigned.
- chenodeoxycholate [extracellular space] <-> chenodeoxycholate [periplasm]. chenodeoxycholate diffusion extracellular to periplasm, no gene assigned.
- calcium(2+) [extracellular space] <-> calcium(2+) [periplasm]. calcium(2+) diffusion extracellular to periplasm (EC 3.6.3.8), no gene assigned.
- calcium(2+) [periplasm] + H+ [cytosol] -> calcium(2+) [cytosol] + H+ [periplasm]. Calcium transport via proton antiport, irreversible, periplasmatic, no gene assigned.
- Cob(I)alamin [extracellular space] <-> Cob(I)alamin [periplasm]. Cob(I)alamin diffusion extracellular to periplasm, no gene assigned.
- ATP [cytosol] + Cob(I)alamin [periplasm] + H2O [cytosol] -> ADP [cytosol] + Cob(I)alamin [cytosol] + H+ [cytosol] + phosphate [cytosol]. Cob(1)alamin transport via ABC system, periplasmatic (EC 3.6.3.33), no gene assigned.
- Cob(II)alamin [extracellular space] <-> Cob(II)alamin [periplasm]. Cob(II)alamin diffusion extracellular to periplasm, no gene assigned.
- ATP [cytosol] + Cob(II)alamin [periplasm] + H2O [cytosol] -> ADP [cytosol] + Cob(II)alamin [cytosol] + H+ [cytosol] + phosphate [cytosol]. Cob(II)alamin transport via ABC system, periplasmatic, no gene assigned.
- ATP [cytosol] + Cadmium [cytosol] + H2O [cytosol] -> ADP [cytosol] + Cadmium [periplasm] + H+ [cytosol] + phosphate [cytosol]. cadmium transport out via ABC system, periplasmatic, no gene assigned.
- Cadmium [cytosol] + H+ [periplasm] + potassium [periplasm] <-> Cadmium [periplasm] + H+ [cytosol] + potassium [cytosol]. cadmium transport out via antiport, reversible, periplasmatic, no gene assigned.
- Cadmium [extracellular space] <-> Cadmium [periplasm]. Cadmium diffusion extracellular to periplasm, no gene assigned.
- potassium [periplasm] <-> potassium [cytosol]. potassium transport via uniport reversible (facilitated diffusion), periplasmatic, no gene assigned.
- H+ [periplasm] + potassium [cytosol] -> H+ [cytosol] + potassium [periplasm]. potassium proton antiporter irreversible, periplasmatic, no gene assigned.
- potassium [extracellular space] <-> potassium [periplasm]. potassium diffusion extracellular to periplasm, no gene assigned.
- H+ [periplasm] + potassium [periplasm] + Zinc [cytosol] <-> H+ [cytosol] + potassium [cytosol] + Zinc [periplasm]. ZN2t4, periplasmatic, no gene assigned.
- Zinc [extracellular space] <-> Zinc [periplasm]. Zinc diffusion extracellular to periplasm, no gene assigned.
- ATP [cytosol] + H2O [cytosol] + Zinc [periplasm] -> ADP [cytosol] + H+ [cytosol] + phosphate [cytosol] + Zinc [cytosol]. zinc transport via ABC system, periplasmatic (EC 3.6.3.5), no gene assigned.
- L-cysteinylglycine [extracellular space] <-> L-cysteinylglycine [periplasm]. L-cysteinylglycine diffusion extracellular to periplasm, no gene assigned.
- ATP [cytosol] + L-cysteinylglycine [periplasm] + H2O [cytosol] -> ADP [cytosol] + L-cysteinylglycine [cytosol] + H+ [cytosol] + phosphate [cytosol]. L-cysteinylglycine transport via ABC system, periplasmatic, no gene assigned.
- Cholate [extracellular space] <-> Cholate [periplasm]. Cholate diffusion extracellular to periplasm, no gene assigned.
- Choline [extracellular space] <-> Choline [periplasm]. Choline diffusion extracellular to periplasm, no gene assigned.
- Choline [periplasm] + H+ [periplasm] <-> Choline [cytosol] + H+ [cytosol]. choline transport via proton symport, reversible, periplasmatic, no gene assigned.
- Citrate [extracellular space] <-> Citrate [periplasm]. Citrate diffusion extracellular to periplasm, no gene assigned.
- ATP [cytosol] + 2 Citrate [periplasm] + Fe3+ [periplasm] + H2O [cytosol] -> ADP [cytosol] + 2 Citrate [cytosol] + Fe3+ [cytosol] + H+ [cytosol] + phosphate [cytosol]. iron (III) dicitrate transport via ABC system, periplasmatic, no gene assigned.
- Chloride [extracellular space] <-> Chloride [periplasm]. Chloride diffusion extracellular to periplasm, no gene assigned.
- Chloride [periplasm] <-> Chloride [cytosol]. Major Facilitator(MFS) TCDB:2.A.1.14.6, periplasmatic, no gene assigned.
- CO2 [extracellular space] <-> CO2 [periplasm]. carbon dioxide diffusion extracellular to periplasm, no gene assigned.
- CO2 [periplasm] <-> CO2 [cytosol]. CO2 Transporter via Diffusion, periplasmatic, no gene assigned.
- Co2+ [extracellular space] <-> Co2+ [periplasm]. Co2+ diffusion extracellular to periplasm, no gene assigned.
- Co2+ [cytosol] <-> Co2+ [periplasm]. cobalt transport in/out via permease (no H+), periplasmatic, no gene assigned.
- cytosine [extracellular space] <-> cytosine [periplasm]. cytosine diffusion extracellular to periplasm, no gene assigned.
- cytosine [periplasm] + H+ [periplasm] -> cytosine [cytosol] + H+ [cytosol]. cytosine transport in via proton symport, periplasmatic, no gene assigned.
- Cu2+ [extracellular space] <-> Cu2+ [periplasm]. Cu2+ diffusion extracellular to periplasm, no gene assigned.
- ATP [cytosol] + Cu2+ [periplasm] + H2O [cytosol] -> ADP [cytosol] + Cu2+ [cytosol] + H+ [cytosol] + phosphate [cytosol]. Copper transport via ABC system, periplasmatic, no gene assigned.
- ATP [cytosol] + Cu2+ [cytosol] + H2O [cytosol] -> ADP [cytosol] + Cu2+ [periplasm] + H+ [cytosol] + phosphate [cytosol]. Copper export via ATPase, periplasmatic, no gene assigned.
- Cytidine [extracellular space] <-> Cytidine [periplasm]. Cytidine diffusion extracellular to periplasm, no gene assigned.
- Cytidine [periplasm] + H+ [periplasm] <-> Cytidine [cytosol] + H+ [cytosol]. Cytidine Transport in via Proton Symport, Reversible, periplasmatic, no gene assigned.
- 2-deoxyadenosine [extracellular space] <-> 2-deoxyadenosine [periplasm]. 2-deoxyadenosine diffusion extracellular to periplasm, no gene assigned.
- 2-deoxyadenosine [periplasm] + H+ [periplasm] <-> 2-deoxyadenosine [cytosol] + H+ [cytosol]. deoxyadenosine transport in via proton symport reversible, periplasmatic, no gene assigned.
- deoxycholic acid [extracellular space] <-> deoxycholic acid [periplasm]. deoxycholic acid diffusion extracellular to periplasm, no gene assigned.
- Deoxycytidine [extracellular space] <-> Deoxycytidine [periplasm]. Deoxycytidine diffusion extracellular to periplasm, no gene assigned.
- Deoxycytidine [periplasm] + H+ [periplasm] <-> Deoxycytidine [cytosol] + H+ [cytosol]. deoxycytidine transport in via proton symport reversible, periplasmatic, no gene assigned.
- Gemcitabine [extracellular space] <-> Gemcitabine [periplasm]. Gemcitabine diffusion extracellular to periplasm, no gene assigned.
- Gemcitabine + H2O + H+ -> 2,2-Difluorodeoxyuridine + Ammonium in the periplasm. Cytidine Deaminase (Gemcitabine), periplasmatic, no gene assigned.
- 2,2-Difluorodeoxyuridine [extracellular space] <-> 2,2-Difluorodeoxyuridine [periplasm]. 2,2-Difluorodeoxyuridine diffusion extracellular to periplasm, no gene assigned.
- glycochenodeoxycholate [extracellular space] <-> glycochenodeoxycholate [periplasm]. glycochenodeoxycholate diffusion extracellular to periplasm, no gene assigned.
- Deoxyguanosine [extracellular space] <-> Deoxyguanosine [periplasm]. Deoxyguanosine diffusion extracellular to periplasm, no gene assigned.
- Deoxyguanosine [periplasm] + H+ [periplasm] -> Deoxyguanosine [cytosol] + H+ [cytosol]. deoxyguanosine transport in via proton symport, periplasmatic, no gene assigned.
- Deoxyinosine [extracellular space] <-> Deoxyinosine [periplasm]. Deoxyinosine diffusion extracellular to periplasm, no gene assigned.
- Deoxyinosine [periplasm] + H+ [periplasm] -> Deoxyinosine [cytosol] + H+ [cytosol]. deoxyinosine transport in via proton symport, periplasmatic, no gene assigned.
- 2-deoxy-D-ribose [extracellular space] <-> 2-deoxy-D-ribose [periplasm]. 2-deoxy-D-ribose diffusion extracellular to periplasm, no gene assigned.
- ATP [cytosol] + 2-deoxy-D-ribose [periplasm] + H2O [cytosol] -> ADP [cytosol] + 2-deoxy-D-ribose [cytosol] + H+ [cytosol] + phosphate [cytosol]. Deoxyribose transport via ABC system, periplasmatic, no gene assigned.
- Deoxyuridine [extracellular space] <-> Deoxyuridine [periplasm]. Deoxyuridine diffusion extracellular to periplasm, no gene assigned.
- Deoxyuridine [periplasm] + H+ [periplasm] -> Deoxyuridine [cytosol] + H+ [cytosol]. deoxyuridine transport in via proton symport, periplasmatic, no gene assigned.
- Ethanol [extracellular space] <-> Ethanol [periplasm]. ethanol diffusion extracellular to periplasm, no gene assigned.
- Ethanol [periplasm] + H+ [periplasm] <-> Ethanol [cytosol] + H+ [cytosol]. ethanol reversible transport via proton symport, periplasmatic, no gene assigned.
- 5-Fluorocytosine [extracellular space] <-> 5-Fluorocytosine [periplasm]. 5-Fluorocytosine diffusion extracellular to periplasm, no gene assigned.
- 5-Fluorocytosine [periplasm] <-> 5-Fluorocytosine [cytosol]. 5-fluorocytosine transport via Faciliated Diffusion, periplasmatic, no gene assigned.
- Fe2+ [extracellular space] <-> Fe2+ [periplasm]. Fe2+ diffusion extracellular to periplasm, no gene assigned.
- ATP [cytosol] + Fe2+ [periplasm] + H2O [cytosol] -> ADP [cytosol] + Fe2+ [cytosol] + H+ [cytosol] + phosphate [cytosol]. iron (II) transport via ABC system, periplasmatic, no gene assigned.
- Fe3+ [extracellular space] <-> Fe3+ [periplasm]. Fe3+ diffusion extracellular to periplasm, no gene assigned.
- ATP [cytosol] + Fe3+ [periplasm] + H2O [cytosol] -> ADP [cytosol] + Fe3+ [cytosol] + H+ [cytosol] + phosphate [cytosol]. iron (III) transport via ABC system, periplasmatic (EC 3.6.3.30), no gene assigned.
- Ferrichrome [extracellular space] <-> Ferrichrome [periplasm]. Ferrichrome diffusion extracellular to periplasm, no gene assigned.
- ATP [cytosol] + Ferrichrome [periplasm] + H2O [cytosol] -> ADP [cytosol] + Ferrichrome [cytosol] + H+ [cytosol] + phosphate [cytosol]. Ferrichrome transport via ABC module, periplasmatic (EC 3.6.3.34), no gene assigned.
- Formate [extracellular space] <-> Formate [periplasm]. Formate diffusion extracellular to periplasm, no gene assigned.
- Formate [periplasm] + H+ [periplasm] <-> Formate [cytosol] + H+ [cytosol]. formate transport in via proton symport, periplasmatic, no gene assigned.
- D-Fructose [extracellular space] <-> D-Fructose [periplasm]. D-Fructose diffusion extracellular to periplasm, no gene assigned.
- D-Fructose [periplasm] + Phosphoenolpyruvate [cytosol] -> D-Fructose 1-phosphate [cytosol] + Pyruvate [cytosol]. D-fructose transport via PEP:Pyr PTS, periplasmatic, no gene assigned.
- L-Fucose 1-phosphate [extracellular space] <-> L-Fucose 1-phosphate [periplasm]. L-Fucose 1-phosphate diffusion extracellular to periplasm, no gene assigned.
- L-Fucose 1-phosphate [periplasm] + 2 phosphate [cytosol] <-> L-Fucose 1-phosphate [cytosol] + 2 phosphate [periplasm]. Fucose 1-phosphate transport via phosphate antiport, periplasmatic, no gene assigned.
- Fumarate [extracellular space] <-> Fumarate [periplasm]. Fumarate diffusion extracellular to periplasm, no gene assigned.
- Fumarate [periplasm] + 2 H+ [periplasm] -> Fumarate [cytosol] + 2 H+ [cytosol]. Fumarate transport via proton symport (2 H), periplasmatic, no gene assigned.
- Fumarate [cytosol] <-> Fumarate [periplasm]. Fumarate transport via diffusion, periplasmatic, no gene assigned.
- D-Glucose 6-phosphate [extracellular space] <-> D-Glucose 6-phosphate [periplasm]. D-Glucose 6-phosphate diffusion extracellular to periplasm, no gene assigned.
- D-Glucose 6-phosphate [periplasm] + 2 phosphate [cytosol] -> D-Glucose 6-phosphate [cytosol] + 2 phosphate [periplasm]. Glucose-6-phosphate transport via phosphate antiport, periplasmatic, no gene assigned.
- galactitol [extracellular space] <-> galactitol [periplasm]. galactitol diffusion extracellular to periplasm, no gene assigned.
- galactitol [periplasm] + Phosphoenolpyruvate [cytosol] -> Galactitol 1-phosphate [cytosol] + Pyruvate [cytosol]. Galactitol transport via PEP:Pyr PTS, periplasmatic, no gene assigned.
- D-Galactose [extracellular space] <-> D-Galactose [periplasm]. D-Galactose diffusion extracellular to periplasm, no gene assigned.
- ATP [cytosol] + D-Galactose [periplasm] + H2O [cytosol] -> ADP [cytosol] + D-Galactose [cytosol] + H+ [cytosol] + phosphate [cytosol]. D-galactose transport via ABC system, periplasmatic (EC 3.6.3.17), no gene assigned.
- D-Galactose [periplasm] <-> D-Galactose [cytosol]. Galactose Transport (Uniport), periplasmatic, no gene assigned.
- D-Glucosamine [extracellular space] <-> D-Glucosamine [periplasm]. D-Glucosamine diffusion extracellular to periplasm, no gene assigned.
- D-Glucosamine [periplasm] + Phosphoenolpyruvate [cytosol] -> D-Glucosamine 6-phosphate [cytosol] + Pyruvate [cytosol]. D-glucosamine transport via PEP:Pyr PTS, periplasmatic, no gene assigned.
- glycolaldehyde [extracellular space] <-> glycolaldehyde [periplasm]. glycolaldehyde diffusion extracellular to periplasm, no gene assigned.
- glycolaldehyde [periplasm] <-> glycolaldehyde [cytosol]. Glycoaldehydye reversible transport, periplasmatic, no gene assigned.
- glycocholate [extracellular space] <-> glycocholate [periplasm]. Glycocholate diffusion extracellular to periplasm, no gene assigned.
- D-glucose [extracellular space] <-> D-glucose [periplasm]. D-glucose diffusion extracellular to periplasm, no gene assigned.
- ATP [cytosol] + D-glucose [periplasm] + H2O [cytosol] -> ADP [cytosol] + D-glucose [cytosol] + H+ [cytosol] + phosphate [cytosol]. D-glucose transport via ABC system, periplasmatic (EC 3.6.3.17), no gene assigned.
- D-glucose [periplasm] + Phosphoenolpyruvate [cytosol] -> D-Glucose 6-phosphate [cytosol] + Pyruvate [cytosol]. D-glucose transport via PEP:Pyr PTS, periplasmatic, no gene assigned.
- L-glutamine [extracellular space] <-> L-glutamine [periplasm]. L-glutamine diffusion extracellular to periplasm, no gene assigned.
- ATP [cytosol] + L-glutamine [periplasm] + H2O [cytosol] -> ADP [cytosol] + L-glutamine [cytosol] + H+ [cytosol] + phosphate [cytosol]. L-glutamine transport via ABC system, periplasmatic (EC 3.6.3.21), no gene assigned.
- L-glutamate [extracellular space] <-> L-glutamate [periplasm]. L-glutamate diffusion extracellular to periplasm, no gene assigned.
- L-glutamate [periplasm] + Sodium [periplasm] <-> L-glutamate [cytosol] + Sodium [cytosol]. Na+/glutamate symport (reversible), periplasmatic, no gene assigned.
- Glycyl-L-asparagine [extracellular space] <-> Glycyl-L-asparagine [periplasm]. Glycyl-L-asparagine diffusion extracellular to periplasm, no gene assigned.
- ATP [cytosol] + Glycyl-L-asparagine [periplasm] + H2O [cytosol] -> ADP [cytosol] + Glycyl-L-asparagine [cytosol] + H+ [cytosol] + phosphate [cytosol]. Glycyl-L-asparagine transport via ABC system, periplasmatic, no gene assigned.
- Glycyl-L-aspartate [extracellular space] <-> Glycyl-L-aspartate [periplasm]. Glycyl-L-aspartate diffusion extracellular to periplasm, no gene assigned.
- ATP [cytosol] + Glycyl-L-aspartate [periplasm] + H2O [cytosol] -> ADP [cytosol] + Glycyl-L-aspartate [cytosol] + H+ [cytosol] + phosphate [cytosol]. Glycyl-L-aspartate transport via ABC system, periplasmatic, no gene assigned.
- glycine betaine [extracellular space] <-> glycine betaine [periplasm]. glycine betaine diffusion extracellular to periplasm, no gene assigned.
- ATP [cytosol] + glycine betaine [periplasm] + H2O [cytosol] -> ADP [cytosol] + glycine betaine [cytosol] + H+ [cytosol] + phosphate [cytosol]. Glycine betaine transport via ABC system, periplasmatic, no gene assigned.
- glycine betaine [periplasm] + H+ [periplasm] <-> glycine betaine [cytosol] + H+ [cytosol]. Glycine betaine transport via proton symport, reversible, periplasmatic, no gene assigned.
- Glycerol 3-phosphate [extracellular space] <-> Glycerol 3-phosphate [periplasm]. Glycerol 3-phosphate diffusion extracellular to periplasm, no gene assigned.
- Glycerol 3-phosphate [periplasm] + H+ [periplasm] -> Glycerol 3-phosphate [cytosol] + H+ [cytosol]. glycerol-3-phosphate transport in via proton symport irreversible, periplasmatic, no gene assigned.
- Gly-Cys [extracellular space] <-> Gly-Cys [periplasm]. Gly-Cys diffusion extracellular to periplasm, no gene assigned.
- ATP [cytosol] + Gly-Cys [periplasm] + H2O [cytosol] -> ADP [cytosol] + Gly-Cys [cytosol] + H+ [cytosol] + phosphate [cytosol]. Gly-Cys ABC transporter, periplasmatic, no gene assigned.
- Glycerol [extracellular space] <-> Glycerol [periplasm]. Glycerol diffusion extracellular to periplasm, no gene assigned.
- Glycerol [cytosol] <-> Glycerol [periplasm]. Glycerol Transport via Channel, periplasmatic, no gene assigned.
- Glycyl-L-glutamine [extracellular space] <-> Glycyl-L-glutamine [periplasm]. Glycyl-L-glutamine diffusion extracellular to periplasm, no gene assigned.
- ATP [cytosol] + Glycyl-L-glutamine [periplasm] + H2O [cytosol] -> ADP [cytosol] + Glycyl-L-glutamine [cytosol] + H+ [cytosol] + phosphate [cytosol]. Glycyl-L-glutamine transport via ABC system, periplasmatic, no gene assigned.
- Glycyl-L-glutamate [extracellular space] <-> Glycyl-L-glutamate [periplasm]. Glycyl-L-glutamate diffusion extracellular to periplasm, no gene assigned.
- ATP [cytosol] + Glycyl-L-glutamate [periplasm] + H2O [cytosol] -> ADP [cytosol] + Glycyl-L-glutamate [cytosol] + H+ [cytosol] + phosphate [cytosol]. Glycyl-L-glutamate transport via ABC system, periplasmatic, no gene assigned.
- Glycylleucine [extracellular space] <-> Glycylleucine [periplasm]. Glycylleucine diffusion extracellular to periplasm, no gene assigned.
- Glycylleucine [periplasm] + H+ [periplasm] -> Glycylleucine [cytosol] + H+ [cytosol]. Transport of Glycylleucine by the Apical Pept1 Amino Acid Transporters, periplasmatic, no gene assigned.
- Glycyl-L-methionine [extracellular space] <-> Glycyl-L-methionine [periplasm]. Glycyl-L-methionine diffusion extracellular to periplasm, no gene assigned.
- ATP [cytosol] + Glycyl-L-methionine [periplasm] + H2O [cytosol] -> ADP [cytosol] + Glycyl-L-methionine [cytosol] + H+ [cytosol] + phosphate [cytosol]. Glycyl-L-methionine transport via ABC system, periplasmatic, no gene assigned.